One subsystem of Achromobacter xylosoxidans GCA_001815425.1 (cristalzucsd/Achromobacter_xylosoxidans), a genome-scale metabolic model of Achromobacter xylosoxidans: 32 reactions and 25 genes.
The model file names no subsystems; reactions are grouped by the subsystem or pathway that their identifiers have in BiGG, VMH, KEGG or MetaCyc, so a group may be only a fragment of its pathway.

- H2O + Two disacharide linked murein units, pentapeptide crosslinked tetrapeptide (A2pm->D-ala) (middle of chain) -> Two linked disacharide pentapeptide and tetrapeptide murein units (uncrosslinked, middle of chain) in the periplasm. Murein D,D-endopeptidase (murein5px4p) (periplasm), encoded by G_OFO67913__46__1 or G_OFO57886__46__1 or G_OFO70570__46__1 or G_OFO72536__46__1. MetaNetX MNXR101436.
- H2O + Three disacharide linked murein units (tetrapeptide crosslinked tetrapeptide (A2pm->D-ala) & tetrapeptide corsslinked tetrapeptide (A2pm->D-ala)) (middle of chain) -> Three disacharide linked murein units (tetrapeptide crosslinked tetrapeptide (A2pm->D-ala), one uncrosslinked tetrapaptide) (middle of chain) in the periplasm. Murein D,D-endopeptidase (murein4px4px4p) (periplasm), encoded by G_OFO67913__46__1 or G_OFO57886__46__1 or G_OFO70570__46__1 or G_OFO72536__46__1. MetaNetX MNXR143211.
- Three disacharide linked murein units (tetrapeptide crosslinked tetrapeptide (A2pm->D-ala), one uncrosslinked tetrapaptide) (middle of chain) -> N-Acetyl-D-glucosamine(anhydrous)N-Acetylmuramyl-tetrapeptide + Two disacharide linked murein units, tetrapeptide corsslinked tetrapeptide (A2pm->D-ala) (middle of chain) in the periplasm. Murein lytic transglycosylase (murein4px4p4p) (periplasm), encoded by G_OFO57170__46__1 or G_OFO67484__46__1 or G_OFO69741__46__1 or G_OFO71173__46__1. MetaNetX MNXR143248.
- H+ [periplasm] + N-Acetyl-D-glucosamine(anhydrous)N-Acetylmuramyl-tetrapeptide [periplasm] -> H+ [cytoplasm] + N-Acetyl-D-glucosamine(anhydrous)N-Acetylmuramyl-tetrapeptide [cytoplasm]. GlcNAc-anhMurNAc tetrapeptide transport in via proton symport (periplasm), encoded by G_OFO58634__46__1. MetaNetX MNXR95549.
- N-Acetyl-D-glucosamine(anhydrous)N-Acetylmuramyl-tetrapeptide + H2O -> N-Acetyl-D-glucosamine(anhydrous)N-Acetylmuramyl-tripeptide + D-Alanine in the cytoplasm. N-Acetyl-D-glucosamine(anhydrous)N-Acetylmuramyl-tetrapeptide L,D-carboxypeptidase, encoded by G_OFO67797__46__1. MetaNetX MNXR95547.
- N-Acetyl-D-glucosamine(anhydrous)N-Acetylmuramyl-tripeptide + H2O -> 1,6-anhydrous-N-Acetylmuramyl-tripeptide + N-Acetyl-D-glucosamine in the cytoplasm. N-Acetyl-D-glucosamine(anhydrous)N-Acetylmuramyl-tripeptide beta -1,4-N-acetylglucosaminidase, encoded by G_OFO71187__46__1. MetaNetX MNXR95544.
- 1,6-anhydrous-N-Acetylmuramyl-tripeptide + H2O -> 1,6-anhydrous-N-Acetylmuramate + L-alanine-D-glutamate-meso-2,6-diaminoheptanedioate in the cytoplasm. Anhydrous-N-Acetylmuramyl-tripeptide amidase, encoded by G_OFO71931__46__1. MetaNetX MNXR95792.
- UDP-N-acetylmuramate + ATP + L-alanine-D-glutamate-meso-2,6-diaminoheptanedioate -> H+ + ADP + Phosphate + UDP-N-acetylmuramoyl-L-alanyl-D-gamma-glutamyl-meso-2,6-diaminopimelate in the cytoplasm. UDP-N-acetylmuramate:L-alanyl-gamma-D-glutamyl-meso-diaminopimelate ligase, encoded by G_OFO66915__46__1. MetaNetX MNXR143440.
- H2O + L-alanine-D-glutamate-meso-2,6-diaminoheptanedioate -> Meso-2,6-Diaminoheptanedioate + L-alanine-D-glutamate in the cytoplasm. L-alanyl-gamma-D-glutamyl-meso-diaminopimelate hydrolase, encoded by G_OFO59916__46__1. MetaNetX MNXR101002.
- ATP + H2O + 1,6-anhydrous-N-Acetylmuramate -> H+ + N-acetylmuramate 6-phosphate + ADP in the cytoplasm. 1,6-anhydrous-N-Acetylmuramate kinase, encoded by G_OFO57243__46__1. MetaNetX MNXR95840.
- N-Acetyl-D-glucosamine(anhydrous)N-Acetylmuramyl-tripeptide + H2O -> N-Acetyl-D-glucosamine(anhydrous)N-Acetylmuramic acid + L-alanine-D-glutamate-meso-2,6-diaminoheptanedioate in the cytoplasm. N-Acetyl-D-glucosamine(anhydrous)N-Acetylmuramyl-tripeptide amidase, encoded by G_OFO71931__46__1. MetaNetX MNXR95543.
- N-Acetyl-D-glucosamine(anhydrous)N-Acetylmuramic acid + H2O -> N-Acetyl-D-glucosamine + 1,6-anhydrous-N-Acetylmuramate in the cytoplasm. N-Acetyl-D-glucosamine(anhydrous)N-Acetylmuramyl beta -1,4-N-acetylglucosaminidase, encoded by G_OFO71187__46__1. MetaNetX MNXR95550.
- N-Acetyl-D-glucosamine(anhydrous)N-Acetylmuramyl-tetrapeptide + H2O -> N-Acetyl-D-glucosamine + 1,6-anhydrous-N-Acetylmuramyl-tetrapeptide in the cytoplasm. N-Acetyl-D-glucosamine(anhydrous)N-Acetylmuramyl-tetrapeptide beta -1,4-N-acetylglucosaminidase, encoded by G_OFO71187__46__1. MetaNetX MNXR95548.
- 1,6-anhydrous-N-Acetylmuramyl-tetrapeptide + H2O -> 1,6-anhydrous-N-Acetylmuramyl-tripeptide + D-Alanine in the cytoplasm. Anhydrous-N-Acetylmuramyl-tetrapeptide L,D-carboxypeptidase, encoded by G_OFO67797__46__1. MetaNetX MNXR95794.
- 1,6-anhydrous-N-Acetylmuramyl-tetrapeptide + H2O -> L-alanine-D-glutamate-meso-2,6-diaminoheptanedioate-D-alanine + 1,6-anhydrous-N-Acetylmuramate in the cytoplasm. Anhydrous-N-Acetylmuramyl-tetrapeptide amidase, encoded by G_OFO71931__46__1. MetaNetX MNXR95793.
- L-alanine-D-glutamate-meso-2,6-diaminoheptanedioate-D-alanine + H2O -> D-Alanine + L-alanine-D-glutamate-meso-2,6-diaminoheptanedioate in the cytoplasm. Tetrapeptide L,D-carboxypeptidase, encoded by G_OFO67797__46__1. MetaNetX MNXR95049.
- UDP-N-acetylmuramate + ATP + L-alanine-D-glutamate-meso-2,6-diaminoheptanedioate-D-alanine -> H+ + ADP + Phosphate + UDP-N-acetylmuramoyl-L-alanyl-D-gamma-glutamyl-meso-2,6-diaminopimelate-D-alanine in the cytoplasm. UDP-N-acetylmuramate:L-alanyl-gamma-D-glutamyl-meso-diaminopimelate-D-alanine ligase, encoded by G_OFO66915__46__1. MetaNetX MNXR143441.
- UDP-N-acetylmuramoyl-L-alanyl-D-gamma-glutamyl-meso-2,6-diaminopimelate-D-alanine + H2O -> UDP-N-acetylmuramoyl-L-alanyl-D-gamma-glutamyl-meso-2,6-diaminopimelate + D-Alanine in the cytoplasm. UDP-N-acetylmuramoyl-L-alanyl-D-gamma-glutamyl-meso-2,6-diaminopimelate-D-alanine L,D-carboxypeptidase, encoded by G_OFO67797__46__1. MetaNetX MNXR105116.
- N-Acetyl-D-glucosamine(anhydrous)N-Acetylmuramyl-tetrapeptide + H2O -> L-alanine-D-glutamate-meso-2,6-diaminoheptanedioate-D-alanine + N-Acetyl-D-glucosamine(anhydrous)N-Acetylmuramic acid in the cytoplasm. N-Acetyl-D-glucosamine(anhydrous)N-Acetylmuramyl-tetrapeptide amidase, encoded by G_OFO71931__46__1. MetaNetX MNXR95546.
- H2O + N-Acetyl-D-glucosamine(anhydrous)N-Acetylmuramyl-tetrapeptide -> L-alanine-D-glutamate-meso-2,6-diaminoheptanedioate-D-alanine + N-Acetyl-D-glucosamine(anhydrous)N-Acetylmuramic acid in the periplasm. N-Acetyl-D-glucosamine(anhydrous)N-Acetylmuramyl-tetrapeptide amidase (periplasm), encoded by G_OFO63386__46__1 or G_OFO70606__46__1 or G_OFO58420__46__1. MetaNetX MNXR95546.
- H2O + L-alanine-D-glutamate-meso-2,6-diaminoheptanedioate-D-alanine -> L-alanine-D-glutamate-meso-2,6-diaminoheptanedioate + D-Alanine in the periplasm. Tetrapeptide L,D-carboxypeptidase (periplasm), encoded by G_OFO70570__46__1. MetaNetX MNXR95049.
- L-alanine-D-glutamate-meso-2,6-diaminoheptanedioate [periplasm] + ATP [cytoplasm] + H2O [cytoplasm] -> H+ [cytoplasm] + ADP [cytoplasm] + Phosphate [cytoplasm] + L-alanine-D-glutamate-meso-2,6-diaminoheptanedioate [cytoplasm]. Tripeptide (LalaDgluMdap) transport via ABC system (periplasm), encoded by (G_OFO68785__46__1 and G_OFO68786__46__1) or G_OFO60590__46__1 or (G_OFO68787__46__1 and G_OFO58977__46__1 and G_OFO57662__46__1). MetaNetX MNXR94970.
- H+ [periplasm] + N-Acetyl-D-glucosamine(anhydrous)N-Acetylmuramic acid [periplasm] -> H+ [cytoplasm] + N-Acetyl-D-glucosamine(anhydrous)N-Acetylmuramic acid [cytoplasm]. GlcNAc-anhMurNAc transport in via proton symport (periplasm), encoded by G_OFO58634__46__1. MetaNetX MNXR95555.
- H2O + N-Acetyl-D-glucosamine(anhydrous)N-Acetylmuramyl-tetrapeptide -> N-Acetyl-D-glucosamine(anhydrous)N-Acetylmuramyl-tripeptide + D-Alanine in the periplasm. N-Acetyl-D-glucosamine(anhydrous)N-Acetylmuramyl-tetrapeptide L,D-carboxypeptidase (periplasmic), encoded by G_OFO70570__46__1. MetaNetX MNXR95547.
- H+ [periplasm] + N-Acetyl-D-glucosamine(anhydrous)N-Acetylmuramyl-tripeptide [periplasm] -> H+ [cytoplasm] + N-Acetyl-D-glucosamine(anhydrous)N-Acetylmuramyl-tripeptide [cytoplasm]. GlcNAc-anhMurNAc tripeptide transport in via proton symport (periplasm), encoded by G_OFO58634__46__1. MetaNetX MNXR95545.
- H2O + N-Acetyl-D-glucosamine(anhydrous)N-Acetylmuramyl-tripeptide -> L-alanine-D-glutamate-meso-2,6-diaminoheptanedioate + N-Acetyl-D-glucosamine(anhydrous)N-Acetylmuramic acid in the periplasm. N-Acetyl-D-glucosamine(anhydrous)N-Acetylmuramyl-tripeptide amidase (periplasm), encoded by G_OFO63386__46__1 or G_OFO70606__46__1 or G_OFO58420__46__1. MetaNetX MNXR95543.
- H2O + Two disacharide linked murein units, tetrapeptide corsslinked tetrapeptide (A2pm->D-ala) (middle of chain) -> Two linked disacharide tetrapeptide murein units (uncrosslinked, middle of chain) in the periplasm. Murein D,D-endopeptidase (murein4px4p) (periplasm), encoded by G_OFO70570__46__1 or G_OFO67913__46__1 or G_OFO57886__46__1 or G_OFO57244__46__1. MetaNetX MNXR143210.
- Two linked disacharide tetrapeptide murein units (uncrosslinked, middle of chain) -> 2 N-Acetyl-D-glucosamine(anhydrous)N-Acetylmuramyl-tetrapeptide in the periplasm. Murein lytic transglycosylase (murein4p4p) (periplasm), encoded by G_OFO57170__46__1 or G_OFO67484__46__1 or G_OFO69741__46__1 or G_OFO71173__46__1. MetaNetX MNXR143245.
- Two disacharide linked murein units, tripeptide crosslinked tetrapeptide (A2pm->D-ala) (middle of chain) + H2O -> Two linked disacharide tetrapeptide and tripeptide murein units (uncrosslinked, middle of chain) in the periplasm. Murein D,D-endopeptidase (murein3px4p) (periplasm), encoded by G_OFO70570__46__1 or G_OFO67913__46__1 or G_OFO57886__46__1 or G_OFO57244__46__1. MetaNetX MNXR101435.
- Two linked disacharide tetrapeptide and tripeptide murein units (uncrosslinked, middle of chain) -> N-Acetyl-D-glucosamine(anhydrous)N-Acetylmuramyl-tetrapeptide + N-Acetyl-D-glucosamine(anhydrous)N-Acetylmuramyl-tripeptide in the periplasm. Murein lytic transglycosylase (murein4p3p) (periplasm), encoded by G_OFO57170__46__1 or G_OFO67484__46__1 or G_OFO69741__46__1 or G_OFO71173__46__1. MetaNetX MNXR143246.
- H2O + Two disacharide linked murein units, tripeptide crosslinked tripeptide (A2pm->A2pm) (middle of chain) -> Two linked disacharide tripeptide murein units (uncrosslinked, middle of chain) in the periplasm. Murein L,D-endopeptidase (murein3px3p) (periplasm), encoded by G_OFO67913__46__1 or G_OFO70570__46__1. MetaNetX MNXR143242.
- Two linked disacharide tripeptide murein units (uncrosslinked, middle of chain) -> 2 N-Acetyl-D-glucosamine(anhydrous)N-Acetylmuramyl-tripeptide in the periplasm. Murein lytic transglycosylase (murein3p3p) (periplasm), encoded by G_OFO57170__46__1 or G_OFO67484__46__1 or G_OFO69741__46__1 or G_OFO71173__46__1. MetaNetX MNXR143247.

Genes: G_OFO67797__46__1, G_OFO68785__46__1, G_OFO68786__46__1, G_OFO60590__46__1, G_OFO68787__46__1, G_OFO58977__46__1, G_OFO57662__46__1, G_OFO58634__46__1, G_OFO63386__46__1, G_OFO70606__46__1, G_OFO58420__46__1, G_OFO70570__46__1, G_OFO71187__46__1, G_OFO57170__46__1, G_OFO67484__46__1, G_OFO69741__46__1, G_OFO71173__46__1, G_OFO67913__46__1, G_OFO57886__46__1, G_OFO72536__46__1, G_OFO57244__46__1, G_OFO66915__46__1, G_OFO71931__46__1, G_OFO57243__46__1, G_OFO59916__46__1

Subsystem: Murein Recycling